Cardiolipin Biosynthesis CL(i-14:0/i-14:0/i-18:0/i-13:0) (SMP0062514, PW063466)

Organism: Homo sapiens
Category: Disease

Description:
Cardiolipin (CL) is an important component of the inner mitochondrial membrane where it constitutes about 20% of the total lipid composition. It is essential for the optimal function of numerous enzymes that are involved in mitochondrial energy metabolism. (Wikipedia) Cardiolipin biosynthesis occurs mainly in the mitochondria, but there also exists an alternative synthesis route for CDP-diacylglycerol that takes place in the endoplasmic reticulum. This second route may supplement this pathway. All membrane-localized enzymes are coloured dark green in the image. First, dihydroxyacetone phosphate (or glycerone phosphate) from glycolysis is used by the cytosolic enzyme glycerol-3-phosphate dehydrogenase [NAD(+)] to synthesize sn-glycerol 3-phosphate. Second, the mitochondrial outer membrane enzyme glycerol-3-phosphate acyltransferase esterifies an acyl-group to the sn-1 position of sn-glycerol 3-phosphate to form 1-acyl-sn-glycerol 3-phosphate (lysophosphatidic acid or LPA). Third, the enzyme 1-acyl-sn-glycerol-3-phosphate acyltransferase converts LPA into phosphatidic acid (PA or 1,2-diacyl-sn-glycerol 3-phosphate) by esterifying an acyl-group to the sn-2 position of the glycerol backbone. PA is then transferred to the inner mitochondrial membrane to continue cardiolipin synthesis. Fourth, magnesium-dependent phosphatidate cytidylyltransferase catalyzes the conversion of PA into CDP-diacylglycerol. Fifth, CDP-diacylglycerol--glycerol-3-phosphate 3-phosphatidyltransferase synthesizes phosphatidylglycerophosphate (PGP). Sixth, phosphatidylglycerophosphatase and protein-tyrosine phosphatase dephosphorylates PGP to form phosphatidylglycerol (PG). Last, cardiolipin synthase catalyzes the synthesis of cardiolipin by transferring a phosphatidyl group from a second CDP-diacylglycerol to PG. It requires a divalent metal cation cofactor. Newly synthesized cardiolipins undergo remodeling, a process carried out by the enzyme tafazzin. A mutated tafazzin gene disrupts this post-synthetic remodeling and causes Barth syndrome (BTHS), an X-linked human disease (PMID: 16973164). BTHS patients seem to lack acyl specificity and consequently, many potential cardiolipin species can exist (PMID: 16226238).

Reactions:
1. NADH + Dihydroxyacetone phosphate + Hydrogen Ion => NAD + Glycerol 3-phosphate; catalysed by Glycerol-3-phosphate dehydrogenase [NAD(+)], cytoplasmic (GPD1)
2. Isotetradecanoyl-CoA + Glycerol 3-phosphate => Coenzyme A + LPA(i-14:0/0:0); catalysed by Glycerol-3-phosphate acyltransferase 1, mitochondrial (GPAM)
3. LPA(i-14:0/0:0) + Isotetradecanoyl-CoA => Coenzyme A + PA(i-14:0/i-14:0); catalysed by 1-acyl-sn-glycerol-3-phosphate acyltransferase epsilon (AGPAT5)
4. PA(i-14:0/i-14:0) + Cytidine triphosphate => CDP-DG(i-14:0/i-14:0) + Pyrophosphate; catalysed by Phosphatidate cytidylyltransferase 2 (CDS2); EC 2.7.7.41
5. CDP-DG(i-14:0/i-14:0) + Glycerol 3-phosphate => Cytidine monophosphate + PGP(i-14:0/i-14:0); catalysed by CDP-diacylglycerol--glycerol-3-phosphate 3-phosphatidyltransferase, mitochondrial (PGS1); EC 2.7.8.5
6. PGP(i-14:0/i-14:0) + Water => PG(i-14:0/i-14:0) + Phosphate; catalysed by Phosphatidylglycerophosphatase and protein-tyrosine phosphatase 1 (PTPMT1)
7. PG(i-14:0/i-14:0) + CDP-DG(i-18:0/i-13:0) => Cytidine monophosphate + CL(i-14:0/i-14:0/i-18:0/i-13:0); catalysed by Cardiolipin synthase (CRLS1)

Linked pathways:
Glycolysis via Dihydroxyacetone phosphate

Proteins:
Phosphatidate cytidylyltransferase 2 (CDS2, O95674); Cardiolipin synthase (CRLS1, Q9UJA2); CDP-diacylglycerol--glycerol-3-phosphate 3-phosphatidyltransferase, mitochondrial (PGS1, Q32NB8); Glycerol-3-phosphate acyltransferase 1, mitochondrial (GPAM, Q9HCL2); Glycerol-3-phosphate dehydrogenase [NAD(+)], cytoplasmic (GPD1, P21695); Phosphatidylglycerophosphatase and protein-tyrosine phosphatase 1 (PTPMT1, Q8WUK0); 1-acyl-sn-glycerol-3-phosphate acyltransferase epsilon (AGPAT5, Q9NUQ2)

Metabolites:
CDP-DG(i-14:0/i-14:0); CDP-DG(i-18:0/i-13:0); CL(i-14:0/i-14:0/i-18:0/i-13:0); Coenzyme A; Cytidine monophosphate; Cytidine triphosphate; Dihydroxyacetone phosphate; Glycerol 3-phosphate; Hydrogen Ion; Isotetradecanoyl-CoA; LPA(i-14:0/0:0); NAD; NADH; PA(i-14:0/i-14:0); PG(i-14:0/i-14:0); PGP(i-14:0/i-14:0); Phosphate; Pyrophosphate; Water

References:
PMID 16678169, PMID 21173190, PMID 22409430, PMID 18238778, PMID 16460752, PMID 24549054, PMID 7772607, PMID 14702039, PMID 17974005